THF recycling in Arabidopsis thaliana
Subsystem of ArabidopsisCoreModel (pwendering/ArabidopsisCoreModel), a genome-scale metabolic model of Arabidopsis thaliana. It holds 3 reactions and 4 genes.

1. For dehydrogenase, EC 1.17.1.9
   CO2 + NADH <-> NAD+ + Formate  (chloroplast)
   Genes: FDH

2. For-THF ligase, EC 6.3.4.3
   H+ + ATP + Formate + 5,6,7,8-Tetrahydrofolate -> ADP + Orthophosphate + 10-Formyltetrahydrofolate  (chloroplast)
   Genes: THFS

3. Dihydrofolate reductase, EC 1.5.1.3
   NADPH + Dihydrofolate -> NADP+ + 5,6,7,8-Tetrahydrofolate  (cytosol)
   Genes: AT2G21550 or THY-1